SRR9205582.asm1 (Gibbons-Lab/2021_microbiome_course_data): Transport, Outer Membrane Porin
Organism: an organism or community that the file does not name
83 reactions and 5 genes.
The model file names no subsystems; reactions are grouped by the subsystem or pathway that their identifiers have in BiGG, VMH, KEGG or MetaCyc, so a group may be only a fragment of its pathway.

1. 3AMP transport via diffusion (extracellular to periplasm)
   3 AMP [extracellular space] <-> 3 AMP [periplasm]

2. 3CMP transport via diffusion (extracellular to periplasm)
   3 CMP [extracellular space] <-> 3 CMP [periplasm]

3. 3GMP transport via diffusion (extracellular to periplasm)
   Guanosine 3 phosphate [extracellular space] <-> Guanosine 3 phosphate [periplasm]

4. 3UMP transport via diffusion (extracellular to periplasm)
   3 UMP [extracellular space] <-> 3 UMP [periplasm]

5. N-Acetyl-D-glucosamine transport via diffusion (extracellular to periplasm)
   N-Acetyl-D-glucosamine [extracellular space] <-> N-Acetyl-D-glucosamine [periplasm]

6. AEP transport via diffusion extracellular to periplasm
   2-Aminoethylphosphonate [extracellular space] <-> 2-Aminoethylphosphonate [periplasm]

7. D-alanyl-D-alanine (DalaDala) transport via diffusion (extracellular to periplasm)
   D-Alanyl-D-alanine [extracellular space] <-> D-Alanyl-D-alanine [periplasm]

8. L-alanine transport via diffusion (extracellular to periplasm)
   L-Alanine [extracellular space] <-> L-Alanine [periplasm]

9. GlcNAc-anhMurNAc transport via diffusion (extracellular to periplasm)
   N-Acetyl-D-glucosamine(anhydrous)N-Acetylmuramic acid [extracellular space] <-> N-Acetyl-D-glucosamine(anhydrous)N-Acetylmuramic acid [periplasm]

10. L-arginine transport via diffusion (extracellular to periplasm)
   L-Arginine [extracellular space] <-> L-Arginine [periplasm]

11. Calcium (Ca+2) transport via diffusion (extracellular to periplasm), EC 3.6.3.8
   Calcium [extracellular space] <-> Calcium [periplasm]

12. Cadmium (Cd+2) transport via diffusion (extracellular to periplasm)
   Cadmium [extracellular space] <-> Cadmium [periplasm]

13. Choline transport via diffusion (extracellular to periplasm)
   Choline [extracellular space] <-> Choline [periplasm]

14. Chitobiose transport via diffusion (extracellular to periplasm)
   N,N'-diacetylchitobiose [extracellular space] <-> N,N'-diacetylchitobiose [periplasm]

15. Chloride (Cl-1) transport via diffusion (extracellular to periplasm)
   Chloride [extracellular space] <-> Chloride [periplasm]

16. Chloramphenicol transport via diffusion (extracellular to periplasm)
   Chloramphenicol [extracellular space] <-> Chloramphenicol [periplasm]

17. CO2 transport via diffusion (extracellular to periplasm)
   CO2 [extracellular space] <-> CO2 [periplasm]
   Genes: none (spontaneous)

18. L-carnitine transport via diffusion (extracellular to periplasm)
   L-Carnitine [extracellular space] <-> L-Carnitine [periplasm]

19. Cyanide transport via diffusion (extracellular to periplasm)
   Hydrogen cyanide [extracellular space] <-> Hydrogen cyanide [periplasm]

20. Deoxyguanosine transport via diffusion (extracellular to periplasm)
   Deoxyguanosine [extracellular space] <-> Deoxyguanosine [periplasm]

21. Deoxyinosine transport via diffusion (extracellular to periplasm)
   Deoxyinosine [extracellular space] <-> Deoxyinosine [periplasm]

22. Doxorubicin transport via diffusion (extracellular to periplasm)
   Doxorubicin [extracellular space] <-> Doxorubicin [periplasm]

23. Deoxyribose transport via diffusion extracellular to periplasm
   Deoxyribose [extracellular space] <-> Deoxyribose [periplasm]

24. Iron (II) transport via diffusion (extracellular to periplasm)
   Fe2+ [extracellular space] <-> Fe2+ [periplasm]
   Genes: k141_1068_51

25. Formamide transport via diffusion extracellular to periplasm
   Formamide [extracellular space] <-> Formamide [periplasm]

26. D-fructose transport via diffusion (extracellular to periplasm)
   D-Fructose [extracellular space] <-> D-Fructose [periplasm]

27. Fusidic acid transport via diffusion (extracellular to periplasm)
   Fusidic acid [extracellular space] <-> Fusidic acid [periplasm]

28. D-glucose 1-phosphate transport via diffusion
   D-Glucose 1-phosphate [extracellular space] <-> D-Glucose 1-phosphate [periplasm]

29. Glycero-3-phosphoethanolamine transport via diffusion (extracellular to periplasm)
   Sn-Glycero-3-phosphoethanolamine [extracellular space] <-> Sn-Glycero-3-phosphoethanolamine [periplasm]

30. D-glucuronat transport via diffusion (extracellular to periplasm)
   D-Glucuronate [extracellular space] <-> D-Glucuronate [periplasm]

31. L-glutamine transport via diffusion (extracellular to periplasm)
   L-Glutamine [extracellular space] <-> L-Glutamine [periplasm]

32. L-glutamate transport via diffusion (extracellular to periplasm)
   L-Glutamate [extracellular space] <-> L-Glutamate [periplasm]

33. Glycerol-2-phosphate transport via diffusion (extracellular to periplasm)
   Glycerol 2-phosphate [extracellular space] <-> Glycerol 2-phosphate [periplasm]

34. Glycine transport via diffusion (extracellular to periplasm)
   Glycine [extracellular space] <-> Glycine [periplasm]

35. Hydrogen peroxide transport via diffusion (external)
   Hydrogen peroxide [extracellular space] <-> Hydrogen peroxide [periplasm]
   Genes: none (spontaneous)

36. H2O transport via diffusion (extracellular to periplasm)
   H2O [extracellular space] <-> H2O [periplasm]
   Genes: k141_619_106 (can also be spontaneous)

37. H2s transport via diffusion (extracellular to periplasm)
   Hydrogen sulfide [extracellular space] <-> Hydrogen sulfide [periplasm]

38. Hydrogen transport via diffusion (extracellular to periplasm)
   Hydrogen [extracellular space] <-> Hydrogen [periplasm]
   Genes: k141_1558_111 and k141_1780_15

39. L-histidine transport via diffusion (extracellular to periplasm)
   L-Histidine [extracellular space] <-> L-Histidine [periplasm]

40. Hexanoate transport via diffusion (extracellular to periplasm)
   Hexanoate (n-C6:0) [extracellular space] <-> Hexanoate (n-C6:0) [periplasm]

41. L-isoleucine transport via diffusion (extracellular to periplasm)
   L-Isoleucine [extracellular space] <-> L-Isoleucine [periplasm]

42. Indole transport via diffusion (extracellular to periplasm)
   Indole [extracellular space] <-> Indole [periplasm]

43. Inositol transport via diffusion (extracellular to periplasm)
   Myo-Inositol [extracellular space] <-> Myo-Inositol [periplasm]

44. L-alanyl-L-glutamate transport via diffusion (extracellular to periplasm)
   L-alanine-L-glutamate [extracellular space] <-> L-alanine-L-glutamate [periplasm]

45. Lactose transport via diffusion (extracellular to periplasm)
   Lactose [extracellular space] <-> Lactose [periplasm]

46. L-leucine transport via diffusion (extracellular to periplasm)
   L-Leucine [extracellular space] <-> L-Leucine [periplasm]

47. L-lysine transport via diffusion (extracellular to periplasm)
   L-Lysine [extracellular space] <-> L-Lysine [periplasm]

48. D-mannose transport via diffusion (extracellular to periplasm)
   D-Mannose [extracellular space] <-> D-Mannose [periplasm]

49. Methanol transport via diffusion (extracellular to periplasm)
   Methanol [extracellular space] <-> Methanol [periplasm]
   Genes: none (spontaneous)

50. L-methionine transport via diffusion (extracellular to periplasm)
   L-Methionine [extracellular space] <-> L-Methionine [periplasm]

51. Magnesium (Mg+2) transport via diffusion (extracellular to periplasm)
   Magnesium [extracellular space] <-> Magnesium [periplasm]

52. Manganese (Mn+2) transport via diffusion (extracellular to periplasm)
   Manganese [extracellular space] <-> Manganese [periplasm]

53. Methanesulfonate transport via diffusion (extracellular to periplasm)
   Methanesulfonate [extracellular space] <-> Methanesulfonate [periplasm]

54. Nitrious oxide transport via diffusion (extracellular to periplasm)
   Nitrous oxide [extracellular space] <-> Nitrous oxide [periplasm]

55. Ammonia transport via diffusion (extracellular to periplasm)
   Ammonium [extracellular space] <-> Ammonium [periplasm]
   Genes: none (spontaneous)

56. Nickel transport via diffusion (extracellular to periplasm)
   Nickel [extracellular space] <-> Nickel [periplasm]

57. Nitrite transport via diffusion (extracellular to periplasm)
   Nitrite [extracellular space] <-> Nitrite [periplasm]

58. Nitrate transport via diffusion (extracellular to periplasm)
   Nitrate [extracellular space] <-> Nitrate [periplasm]

59. Oxygen transport via diffusion (extracellular to periplasm)
   O2 [extracellular space] <-> O2 [periplasm]
   Genes: none (spontaneous)

60. Ornithine transport via diffusion (extracellular to periplasm)
   Ornithine [extracellular space] <-> Ornithine [periplasm]

61. Phenethylacetaldehyde transport via diffusion (extracellular to periplasm)
   Phenylacetaldehyde [extracellular space] <-> Phenylacetaldehyde [periplasm]

62. Phenethylamine transport via diffusion (extracellular to periplasm)
   Phenethylamine [extracellular space] <-> Phenethylamine [periplasm]

63. Propionate transport via diffusion
   Propionate (n-C3:0) [extracellular space] <-> Propionate (n-C3:0) [periplasm]

64. L-proline transport via diffusion (extracellular to periplasm)
   L-Proline [extracellular space] <-> L-Proline [periplasm]

65. Phospho-L-serine transport via diffusion (extracellular to periplasm)
   O-Phospho-L-serine [extracellular space] <-> O-Phospho-L-serine [periplasm]

66. Ribose 5-phosphate transport via diffusion (extracellular to periplasm)
   Alpha-D-Ribose 5-phosphate [extracellular space] <-> Alpha-D-Ribose 5-phosphate [periplasm]

67. Selenate transport via diffusion (extracellular to periplasm)
   Selenate [extracellular space] <-> Selenate [periplasm]

68. Selenite transport via diffusion (extracellular to periplasm)
   Selenite [extracellular space] <-> Selenite [periplasm]

69. Sulfate transport via diffusion (extracellular to periplasm)
   Sulfate [extracellular space] <-> Sulfate [periplasm]
   Genes: k141_126_150

70. Spermidine transport via diffusion (extracellular to periplasm)
   Spermidine [extracellular space] <-> Spermidine [periplasm]

71. Sucrose transport transport via diffusion (extracellular to periplasm)
   Sucrose [extracellular space] <-> Sucrose [periplasm]

72. D-tartrate transport via diffusion (extracellular to periplasm)
   D-tartrate [extracellular space] <-> D-tartrate [periplasm]

73. Taurine transport via diffusion (extracellular to periplasm)
   Taurine [extracellular space] <-> Taurine [periplasm]

74. Thiocyanate transport via diffusion (extracellular to periplasm)
   Thiocyanate [extracellular space] <-> Thiocyanate [periplasm]

75. Thymidine transport via diffusion (extracellular to periplasm)
   Thymidine [extracellular space] <-> Thymidine [periplasm]

76. Phospho-L-threonine transport via diffusion (extracellular to periplasm)
   L-Threonine O-3-phosphate [extracellular space] <-> L-Threonine O-3-phosphate [periplasm]

77. Trehalose transport via diffusion (extracellular to periplasm)
   Trehalose [extracellular space] <-> Trehalose [periplasm]

78. Thiosulfate transport via diffusion (extracellular to periplasm)
   Thiosulfate [extracellular space] <-> Thiosulfate [periplasm]

79. Tetracycline transport via diffusion (extracellular to periplasm)
   Tetracycline [extracellular space] <-> Tetracycline [periplasm]

80. UMP transport via diffusion (extracellular to periplasm)
   UMP [extracellular space] <-> UMP [periplasm]

81. L-valine transport via diffusion (extracellular to periplasm)
   L-Valine [extracellular space] <-> L-Valine [periplasm]

82. Xanthosine transport via diffusion (extracellular to periplasm)
   Xanthosine [extracellular space] <-> Xanthosine [periplasm]

83. D-xylose transport via diffusion (extracellular to periplasm)
   D-Xylose [extracellular space] <-> D-Xylose [periplasm]